AGORA2 Bacteroides xylanisolvens XB1A: Nucleotide salvage pathway
Organism: Bacteroides xylanisolvens XB1A
4 reactions and 3 genes.

1. Adenine Phosphoribosyltransferase, EC 2.4.2.7, 2.4.2.8
   Adenine + 5-Phospho-alpha-D-ribose 1-diphosphate -> AMP + Diphosphate  (cytosol)
   Genes: 657309.4.peg.1197
   Rhea 16612; KEGG R00190; MetaNetX MNXR95482

2. Guanine Phosphoribosyltransferase, EC 2.4.2.22, 2.4.2.7, 2.4.2.8
   Guanine + 5-Phospho-alpha-D-ribose 1-diphosphate -> GMP + Diphosphate  (cytosol)
   Genes: 657309.4.peg.2367
   Rhea 25427; KEGG R01229; MetaNetX MNXR100409

3. Hypoxanthine Phosphoribosyltransferase (Hypoxanthine), EC 2.4.2.8
   Hypoxanthine + 5-Phospho-alpha-D-ribose 1-diphosphate -> IMP + Diphosphate  (cytosol)
   Genes: 657309.4.peg.2367
   Rhea 17976; KEGG R01132; MetaNetX MNXR100752

4. uracil phosphoribosyltransferase, EC 2.4.2.9
   5-Phospho-alpha-D-ribose 1-diphosphate + uracil -> Diphosphate + UMP  (cytosol)
   Genes: 657309.4.peg.712
   KEGG R00966; MetaNetX MNXR105142

Genes: 657309.4.peg.1197, 657309.4.peg.2367, 657309.4.peg.712